One subsystem of 23974 (SBRG/Pseudomonas_putida_GEMs), a genome-scale metabolic model of an organism or community that the file does not name: 3 reactions and 5 genes.
The model file names no subsystems; reactions are grouped by the subsystem or pathway that their identifiers have in BiGG, VMH, KEGG or MetaCyc, so a group may be only a fragment of its pathway.

- 2-Dehydro-D-gluconate + ATP + 2 H+ → 6-Phospho-2-dehydro-D-gluconate + ADP in the cytosol. dehydrogluconokinase (EC 2.7.1.13), encoded by PP_3378.
- 6-Phospho-2-dehydro-D-gluconate + Nicotinamide adenine dinucleotide phosphate - reduced ⇌ 6-Phospho-D-gluconate + 2 H+ + Nicotinamide adenine dinucleotide phosphate in the cytosol. phosphogluconate 2 dehydrogenase (EC 1.1.1.43), encoded by PP_3376.
- D-Gluconate [compartment p] + Ubiquinone-8 [cytosol] ⇌ 2-Dehydro-D-gluconate [compartment p] + Ubiquinol-8 [cytosol]. gluconate 2 dehydrogenase periplasm, encoded by PP_3382 and PP_3383 and PP_3384.

Genes: PP_3378, PP_3382, PP_3383, PP_3384, PP_3376

Subsystem: Glycolysis